A KEGG organism pathway
Organism: Pseudomonas aeruginosa SCV20265 (Prokaryotes > Bacteria > other Gammaproteobacteria > Pseudomonas) (part 5 of 11)
The steps and any description are KEGG's general ones. This genome's genes are matched to them by orthology.

[Reaction sequence 49]
2. N6-(1,2-Dicarboxyethyl)-AMP <=> AMP. N6-(1,2-Dicarboxyethyl)-AMP <=> Fumarate + AMP (R01083, EC 4.3.2.2). Catalysed by adenylosuccinate lyase: SCV20265_1546, SCV20265_1547, SCV20265_2624.
3. AMP <=> ADP. ATP + AMP <=> 2 ADP (R00127, EC 2.7.4.3). Catalysed by adenylate kinase: SCV20265_1324.
4. ADP <=> ATP. ATP + NDP <=> ADP + Nucleoside triphosphate (R00331, EC 2.7.4.6). Catalysed by nucleoside-diphosphate kinase: SCV20265_1192.

[Reaction sequence 50]
1. D-Ribulose 5-phosphate <=> D-Arabinose 5-phosphate. D-Arabinose 5-phosphate <=> D-Ribulose 5-phosphate (R01530, EC 5.3.1.13). Catalysed by arabinose-5-phosphate isomerase: SCV20265_5084.
2. D-Arabinose 5-phosphate <=> 3-Deoxy-D-manno-octulosonate 8-phosphate. 3-Deoxy-D-manno-octulosonate 8-phosphate + Orthophosphate <=> Phosphoenolpyruvate + D-Arabinose 5-phosphate + H2O (R03254, EC 2.5.1.55). Catalysed by 2-dehydro-3-deoxyphosphooctonate aldolase (KDO 8-P synthase): SCV20265_1419.
3. 3-Deoxy-D-manno-octulosonate 8-phosphate <=> 3-Deoxy-D-manno-octulosonate. 3-Deoxy-D-manno-octulosonate 8-phosphate + H2O <=> 3-Deoxy-D-manno-octulosonate + Orthophosphate (R03350, EC 3.1.3.45). Catalysed by 3-deoxy-D-manno-octulosonate 8-phosphate phosphatase (KDO 8-P phosphatase): SCV20265_5085.
4. 3-Deoxy-D-manno-octulosonate <=> CMP-3-deoxy-D-manno-octulosonate. CTP + 3-Deoxy-D-manno-octulosonate <=> Diphosphate + CMP-3-deoxy-D-manno-octulosonate (R03351, EC 2.7.7.38). Catalysed by 3-deoxy-manno-octulosonate cytidylyltransferase (CMP-KDO synthetase): SCV20265_2070.

[Reaction sequence 51]
1. beta-D-Glucose 6-phosphate <=> D-Glucono-1,5-lactone 6-phosphate. beta-D-Glucose 6-phosphate + NADP+ <=> D-Glucono-1,5-lactone 6-phosphate + NADPH + H+ (R02736, EC 1.1.1.363, 1.1.1.49). Catalysed by glucose-6-phosphate 1-dehydrogenase: SCV20265_1876, SCV20265_6171.
2. D-Glucono-1,5-lactone 6-phosphate <=> 6-Phospho-D-gluconate. D-Glucono-1,5-lactone 6-phosphate + H2O <=> 6-Phospho-D-gluconate (R02035, EC 3.1.1.31). Catalysed by 6-phosphogluconolactonase: SCV20265_1877; 6-phosphogluconolactonase: SCV20265_0758.
3. 6-Phospho-D-gluconate <=> 2-Dehydro-3-deoxy-6-phospho-D-gluconate. 6-Phospho-D-gluconate <=> 2-Dehydro-3-deoxy-6-phospho-D-gluconate + H2O (R02036, EC 4.2.1.12). Catalysed by phosphogluconate dehydratase: SCV20265_1863.
4. 2-Dehydro-3-deoxy-6-phospho-D-gluconate <=> D-Glyceraldehyde 3-phosphate + Pyruvate (R05605, EC 4.1.2.14). Catalysed by 2-dehydro-3-deoxyphosphogluconate aldolase / (4S)-4-hydroxy-2-oxoglutarate aldolase: SCV20265_1878, SCV20265_1917.

[Reaction sequence 52]
1. Sulfate <=> Adenylyl sulfate. ATP + Sulfate <=> Diphosphate + Adenylyl sulfate (R00529, EC 2.7.7.4). Catalysed by bifunctional enzyme CysN/CysC: SCV20265_5068; sulfate adenylyltransferase subunit 2: SCV20265_5069.
2. Adenylyl sulfate <=> 3'-Phosphoadenylyl sulfate. ATP + Adenylyl sulfate <=> ADP + 3'-Phosphoadenylyl sulfate (R00509, EC 2.7.1.25). Catalysed by bifunctional enzyme CysN/CysC: SCV20265_5068.
3. 3'-Phosphoadenylyl sulfate <=> Sulfite. Thioredoxin + 3'-Phosphoadenylyl sulfate <=> Thioredoxin disulfide + Sulfite + Adenosine 3',5'-bisphosphate (R02021, EC 1.8.4.8). Catalysed by phosphoadenosine phosphosulfate reductase: SCV20265_3654.
4. Sulfite <=> Hydrogen sulfide. Hydrogen sulfide + 3 NADP+ + 3 H2O <=> Sulfite + 3 NADPH + 3 H+ (R00858, EC 1.8.1.2). Catalysed by sulfite reductase (NADPH) flavoprotein alpha-component: SCV20265_5141; sulfite reductase (NADPH) hemoprotein beta-component: SCV20265_0837, SCV20265_3565.

[Reaction sequence 53]
1. Glycine + Lipoylprotein <=> [Protein]-S8-aminomethyldihydrolipoyllysine + CO2 (R03425, EC 1.4.4.2). Catalysed by glycine cleavage system P protein (glycine dehydrogenase): SCV20265_2860, SCV20265_5933.
2. [Protein]-S8-aminomethyldihydrolipoyllysine + Tetrahydrofolate <=> Dihydrolipoylprotein + 5,10-Methylenetetrahydrofolate + Ammonia (R04125, EC 2.1.2.10). Catalysed by glycine cleavage system T protein (aminomethyltransferase): SCV20265_2864, SCV20265_5935.
3. Dihydrolipoylprotein <=> Lipoylprotein. Dihydrolipoylprotein + NAD+ <=> Lipoylprotein + NADH + H+ (R03815, EC 1.8.1.4). Catalysed by dihydrolipoyl dehydrogenase: SCV20265_3077, SCV20265_3825, SCV20265_5487.
4. From the substrate of step 2: Glycine + Tetrahydrofolate <=> Ammonia + 5,10-Methylenetetrahydrofolate. Glycine + Tetrahydrofolate + NAD+ <=> 5,10-Methylenetetrahydrofolate + Ammonia + CO2 + NADH + H+ (R01221, EC 1.4.1.27). Catalysed by glycine cleavage system P protein (glycine dehydrogenase): SCV20265_2860, SCV20265_5933; dihydrolipoyl dehydrogenase: SCV20265_3077, SCV20265_3825, SCV20265_5487; glycine cleavage system T protein (aminomethyltransferase): SCV20265_2864, SCV20265_5935; glycine cleavage system H protein: SCV20265_2859, SCV20265_5452, SCV20265_5934.

[Reaction sequence 54]
1. Catechol <=> cis,cis-Muconate. Catechol + Oxygen <=> cis,cis-Muconate (R00817, EC 1.13.11.1). Catalysed by catechol 1,2-dioxygenase: SCV20265_2803.
2. cis,cis-Muconate <=> (S)-5-Oxo-2,5-dihydrofuran-2-acetate (R06989, EC 5.5.1.1). Catalysed by muconate cycloisomerase: SCV20265_2801.
3. (S)-5-Oxo-2,5-dihydrofuran-2-acetate <=> 2-Oxo-2,3-dihydrofuran-5-acetate (R06990, EC 5.3.3.4). Catalysed by muconolactone D-isomerase: SCV20265_2802.
4. 2-Oxo-2,3-dihydrofuran-5-acetate <=> 3-Oxoadipate. 2-Oxo-2,3-dihydrofuran-5-acetate + H2O <=> 3-Oxoadipate (R02991, EC 3.1.1.24). Catalysed by 3-oxoadipate enol-lactonase: SCV20265_0235, SCV20265_0504, SCV20265_1830.

[Reaction sequence 55]
1. 3-Methyl-2-oxobutanoic acid + Acetyl-CoA <=> alpha-Isopropylmalate. alpha-Isopropylmalate + CoA <=> Acetyl-CoA + 3-Methyl-2-oxobutanoic acid + H2O (R01213, EC 2.3.3.13). Catalysed by 2-isopropylmalate synthase: SCV20265_1207.
2. alpha-Isopropylmalate => (2R,3S)-3-Isopropylmalate. alpha-Isopropylmalate <=> 2-Isopropylmaleate + H2O (R03968, EC 4.2.1.33). Catalysed by 3-isopropylmalate/(R)-2-methylmalate dehydratase large subunit: SCV20265_1927; 3-isopropylmalate/(R)-2-methylmalate dehydratase small subunit: SCV20265_1928. Then: (2R,3S)-3-Isopropylmalate <=> 2-Isopropylmaleate + H2O (R04001, EC 4.2.1.33). Catalysed by 3-isopropylmalate/(R)-2-methylmalate dehydratase large subunit: SCV20265_1927; 3-isopropylmalate/(R)-2-methylmalate dehydratase small subunit: SCV20265_1928.
3. (2R,3S)-3-Isopropylmalate <=> 4-Methyl-2-oxopentanoate. (2R,3S)-3-Isopropylmalate + NAD+ <=> (2S)-2-Isopropyl-3-oxosuccinate + NADH + H+ (R04426, EC 1.1.1.85). Catalysed by 3-isopropylmalate dehydrogenase: SCV20265_1930. Then: 4-Methyl-2-oxopentanoate + CO2 <=> (2S)-2-Isopropyl-3-oxosuccinate (R01652). Non-enzymatic.

[Reaction sequence 56 (genes listed for only part of it)]
1. Acetyl-CoA <=> Malonyl-CoA. ATP + Acetyl-CoA + HCO3- <=> ADP + Orthophosphate + Malonyl-CoA (R00742, EC 6.4.1.2). Catalysed by acetyl-CoA carboxylase, biotin carboxylase subunit: SCV20265_0518, SCV20265_5507; acetyl-CoA carboxylase carboxyl transferase subunit alpha: SCV20265_1416; acetyl-CoA carboxylase carboxyl transferase subunit beta: SCV20265_1936; acetyl-CoA carboxylase biotin carboxyl carrier protein: SCV20265_0517, SCV20265_5506.
2. Malonyl-CoA <=> Malonyl-[acyl-carrier protein]. Malonyl-CoA + Acyl-carrier protein <=> CoA + Malonyl-[acyl-carrier protein] (R01626, EC 2.3.1.39). Catalysed by [acyl-carrier-protein] S-malonyltransferase: SCV20265_2082.
3. From the substrate of step 1: Acetyl-CoA <=> Acetyl-[acyl-carrier protein]. Reaction R01624. No gene is listed for this step.
4. Acetyl-[acyl-carrier protein] + Malonyl-[acyl-carrier protein] <=> Acetoacetyl-[acp]. Reaction R04355 (SCV20265_0100, SCV20265_3803, SCV20265_2086, SCV20265_4041), as in step 1 of reaction sequence 1.
* Alternative to steps 3-4: Acetyl-CoA + Malonyl-[acyl-carrier protein] <=> Acetoacetyl-[acp]. Acetyl-CoA + Malonyl-[acyl-carrier protein] <=> Acetoacetyl-[acp] + CoA + CO2 (R10707, EC 2.3.1.180). Catalysed by 3-oxoacyl-[acyl-carrier-protein] synthase III: SCV20265_1715, SCV20265_4344; acetoacetyl-[acyl-carrier protein] synthase: SCV20265_5892.

[Reaction sequence 57]
1. D-Glucose 1-phosphate <=> dTDP-glucose. dTTP + D-Glucose 1-phosphate <=> Diphosphate + dTDP-glucose (R02328, EC 2.7.7.24). Catalysed by glucose-1-phosphate thymidylyltransferase: SCV20265_5881.
2. dTDP-glucose <=> dTDP-4-oxo-6-deoxy-D-glucose. dTDP-glucose <=> dTDP-4-oxo-6-deoxy-D-glucose + H2O (R06513, EC 4.2.1.46). Catalysed by dTDP-glucose 4,6-dehydratase: SCV20265_5879.
3. dTDP-4-oxo-6-deoxy-D-glucose <=> dTDP-4-dehydro-beta-L-rhamnose (R06514, EC 5.1.3.13). Catalysed by dTDP-4-dehydrorhamnose 3,5-epimerase: SCV20265_5882.
4. dTDP-4-dehydro-beta-L-rhamnose <=> dTDP-L-rhamnose. dTDP-L-rhamnose + NADP+ <=> dTDP-4-dehydro-beta-L-rhamnose + NADPH + H+ (R02777, EC 1.1.1.133). Catalysed by dTDP-4-dehydrorhamnose reductase: SCV20265_0904, SCV20265_5880.

[Reaction sequence 58]
1. Octanoyl-[acp] <=> [Lipoyl-carrier protein E2]-N6-octanoyl-L-lysine. Octanoyl-[acp] + Lipoyl-carrier protein E2 <=> [Lipoyl-carrier protein E2]-N6-octanoyl-L-lysine + Acyl-carrier protein (R12427, EC 2.3.1.181). Catalysed by lipoyl(octanoyl) transferase: SCV20265_0979.
2. [Lipoyl-carrier protein E2]-N6-octanoyl-L-lysine <=> Enzyme N6-(dihydrolipoyl)lysine. [Lipoyl-carrier protein E2]-N6-octanoyl-L-lysine + [Fe-S] cluster scaffold protein carrying a [4Fe-4S]2+ cluster + 2 S-Adenosyl-L-methionine + 2 Reduced [2Fe-2S] ferredoxin + 8 H+ <=> Enzyme N6-(dihydrolipoyl)lysine + [Fe-S] cluster scaffold protein + 2 Hydrogen sulfide + 4 Fe2+ + 2 L-Methionine + 2 5'-Deoxyadenosine + 2 Oxidized [2Fe-2S] ferredoxin (R12423, EC 2.8.1.8). Catalysed by lipoyl synthase: SCV20265_0980.
3. From the substrate of step 1: Octanoyl-[acp] <=> [Glycine cleavage system H]-N6-octanoyl-L-lysine. Octanoyl-[acp] + Glycine cleavage system H <=> [Glycine cleavage system H]-N6-octanoyl-L-lysine + Acyl-carrier protein (R12428, EC 2.3.1.181). Catalysed by lipoyl(octanoyl) transferase: SCV20265_0979.
4. [Glycine cleavage system H]-N6-octanoyl-L-lysine <=> Dihydrolipoylprotein. [Glycine cleavage system H]-N6-octanoyl-L-lysine + [Fe-S] cluster scaffold protein carrying a [4Fe-4S]2+ cluster + 2 S-Adenosyl-L-methionine + 2 Reduced [2Fe-2S] ferredoxin + 8 H+ <=> Dihydrolipoylprotein + [Fe-S] cluster scaffold protein + 2 Hydrogen sulfide + 4 Fe2+ + 2 L-Methionine + 2 5'-Deoxyadenosine + 2 Oxidized [2Fe-2S] ferredoxin (R12424, EC 2.8.1.8). Catalysed by lipoyl synthase: SCV20265_0980.

[Reaction sequence 59]
1. Hydroxyproline <=> cis-4-Hydroxy-D-proline (R03296, EC 5.1.1.8). Catalysed by 4-hydroxyproline epimerase: SCV20265_4145.
2. cis-4-Hydroxy-D-proline <=> 1-Pyrroline-4-hydroxy-2-carboxylate. cis-4-Hydroxy-D-proline + Acceptor <=> 1-Pyrroline-4-hydroxy-2-carboxylate + Reduced acceptor (R11428, EC 1.5.99.-). Catalysed by D-hydroxyproline dehydrogenase subunit beta: SCV20265_4146; D-hydroxyproline dehydrogenase subunit alpha: SCV20265_4148; D-hydroxyproline dehydrogenase subunit gamma: SCV20265_4147.
3. 1-Pyrroline-4-hydroxy-2-carboxylate <=> 2,5-Dioxopentanoate. 1-Pyrroline-4-hydroxy-2-carboxylate + H2O <=> 2,5-Dioxopentanoate + Ammonia (R02280, EC 3.5.4.22). Catalysed by 1-pyrroline-4-hydroxy-2-carboxylate deaminase: SCV20265_4160.
4. 2,5-Dioxopentanoate <=> 2-Oxoglutarate. 2,5-Dioxopentanoate + NADP+ + H2O <=> 2-Oxoglutarate + NADPH + H+ (R00264, EC 1.2.1.26, 1.2.1.3). Catalysed by aldehyde dehydrogenase (NAD+): SCV20265_5559; 2,5-dioxopentanoate dehydrogenase: SCV20265_3157, SCV20265_4161.

[Reaction sequence 60]
1. GMP <=> Guanosine. GMP + H2O <=> Guanosine + Orthophosphate (R01227, EC 3.1.3.5, 3.1.3.-). Catalysed by 5'/3'-nucleotidase: SCV20265_1430; GMP/IMP 5'-nucleotidase: SCV20265_5895.
2. Guanosine <=> Guanine. Guanosine + Orthophosphate <=> Guanine + alpha-D-Ribose 1-phosphate (R02147, EC 2.4.2.1). Catalysed by purine-nucleoside/S-methyl-5'-thioadenosine phosphorylase / adenosine deaminase: SCV20265_3953, SCV20265_5171; purine/pyrimidine-nucleoside phosphorylase: SCV20265_3839.
3. Guanine <=> Xanthine. Guanine + H2O <=> Xanthine + Ammonia (R01676, EC 3.5.4.3). Catalysed by guanine deaminase: SCV20265_0137, SCV20265_2811, SCV20265_3897.
4. Xanthine <=> Urate. Reaction R02103 (SCV20265_3458, SCV20265_3459, SCV20265_3894, SCV20265_3895, SCV20265_3460), as in step 7 of reaction sequence 36.

[Reaction sequence 61]
1. 1,6-Anhydro-N-acetyl-beta-muramate <=> N-Acetylmuramic acid 6-phosphate. ATP + 1,6-Anhydro-N-acetyl-beta-muramate + H2O <=> ADP + N-Acetylmuramic acid 6-phosphate (R12755, EC 2.7.1.170). Catalysed by anhydro-N-acetylmuramic acid kinase: SCV20265_0678.
2. N-Acetylmuramic acid 6-phosphate <=> N-Acetylmuramate. N-Acetylmuramic acid 6-phosphate + H2O <=> N-Acetylmuramate + Orthophosphate (R11785, EC 3.1.3.105). Catalysed by N-acetyl-D-muramate 6-phosphate phosphatase: SCV20265_1888.
3. N-Acetylmuramate <=> N-Acetylmuramic acid alpha-1-phosphate. N-Acetylmuramate + ATP <=> N-Acetylmuramic acid alpha-1-phosphate + ADP (R11024, EC 2.7.1.221). Catalysed by N-acetylmuramate 1-kinase: SCV20265_0627.
4. N-Acetylmuramic acid alpha-1-phosphate <=> UDP-N-acetylmuramate. N-Acetylmuramic acid alpha-1-phosphate + UTP <=> UDP-N-acetylmuramate + Diphosphate (R11025, EC 2.7.7.99). Catalysed by N-acetyl-alpha-D-muramate 1-phosphate uridylyltransferase: SCV20265_0628.

[Reaction sequence 62]
1. 3-Phospho-D-glycerate <=> 3-Phosphonooxypyruvate. 3-Phospho-D-glycerate + NAD+ <=> 3-Phosphonooxypyruvate + NADH + H+ (R01513, EC 1.1.1.95). Catalysed by D-3-phosphoglycerate dehydrogenase / 2-oxoglutarate reductase: SCV20265_0329.
2. 3-Phosphonooxypyruvate <=> O-Phospho-L-serine. O-Phospho-L-serine + 2-Oxoglutarate <=> 3-Phosphonooxypyruvate + L-Glutamate (R04173, EC 2.6.1.52). Catalysed by phosphoserine aminotransferase: SCV20265_1893.
3. O-Phospho-L-serine <=> L-Serine. O-Phospho-L-serine + H2O <=> L-Serine + Orthophosphate (R00582, EC 3.1.3.3). Catalysed by phosphoserine phosphatase: SCV20265_5621; phosphoserine / homoserine phosphotransferase: SCV20265_3653.

[Reaction sequence 63]
1. Chorismate <=> Prephenate (R01715, EC 5.4.99.5). Catalysed by chorismate mutase: SCV20265_5903; chorismate mutase / prephenate dehydratase: SCV20265_1894.
2. Prephenate <=> Phenylpyruvate. Prephenate <=> Phenylpyruvate + H2O + CO2 (R01373, EC 4.2.1.51, 4.2.1.91). Catalysed by cyclohexadienyl dehydratase: SCV20265_1567; chorismate mutase / prephenate dehydratase: SCV20265_1894.
3. Phenylpyruvate <=> L-Phenylalanine. L-Phenylalanine + 2-Oxoglutarate <=> Phenylpyruvate + L-Glutamate (R00694, EC 2.6.1.1, 2.6.1.57, 2.6.1.9). Catalysed by aspartate aminotransferase: SCV20265_4655; histidinol-phosphate aminotransferase: SCV20265_1895, SCV20265_2776, SCV20265_5073; aromatic-amino-acid transaminase: SCV20265_1909.

[Reaction sequence 64]
1. Chorismate <=> Prephenate. Reaction R01715 (SCV20265_5903, SCV20265_1894), as in step 1 of reaction sequence 63.
2. Prephenate <=> L-Arogenate. Oxaloacetate + L-Arogenate <=> L-Aspartate + Prephenate (R01731, EC 2.6.1.57). Catalysed by aromatic-amino-acid transaminase: SCV20265_1909.
3. L-Arogenate <=> L-Tyrosine. L-Arogenate + NAD+ <=> L-Tyrosine + CO2 + NADH + H+ (R00732, EC 1.3.1.43). Catalysed by cyclohexadieny/prephenate dehydrogenase / 3-phosphoshikimate 1-carboxyvinyltransferase: SCV20265_1896.

[Reaction sequence 65]
1. L-Glutamate <=> L-Glutamyl 5-phosphate. ATP + L-Glutamate <=> ADP + L-Glutamyl 5-phosphate (R00239, EC 2.7.2.11). Catalysed by glutamate 5-kinase: SCV20265_5193.
2. L-Glutamyl 5-phosphate <=> L-Glutamate 5-semialdehyde. L-Glutamate 5-semialdehyde + Orthophosphate + NADP+ <=> L-Glutamyl 5-phosphate + NADPH + H+ (R03313, EC 1.2.1.41). Catalysed by glutamate-5-semialdehyde dehydrogenase: SCV20265_0969.
3. L-Glutamate 5-semialdehyde <=> (S)-1-Pyrroline-5-carboxylate. L-Glutamate 5-semialdehyde <=> (S)-1-Pyrroline-5-carboxylate + H2O (R03314). Non-enzymatic.
4. (S)-1-Pyrroline-5-carboxylate <=> L-Proline. L-Proline + NADP+ <=> (S)-1-Pyrroline-5-carboxylate + NADPH + H+ (R01251, EC 1.5.1.2). Catalysed by pyrroline-5-carboxylate reductase: SCV20265_0410.

[Reaction sequence 66]
1. alpha-D-Glucose <=> alpha-D-Glucose 6-phosphate. ATP + alpha-D-Glucose <=> ADP + alpha-D-Glucose 6-phosphate (R01786, EC 2.7.1.2). Catalysed by glucokinase: SCV20265_1864.
2. alpha-D-Glucose 6-phosphate <=> D-Glucose 1-phosphate. D-Glucose 1-phosphate <=> alpha-D-Glucose 6-phosphate (R00959, EC 5.4.2.2). Catalysed by phosphomannomutase / phosphoglucomutase: SCV20265_6048.
3. D-Glucose 1-phosphate <=> UDP-glucose. UTP + D-Glucose 1-phosphate <=> Diphosphate + UDP-glucose (R00289, EC 2.7.7.9). Catalysed by UTP--glucose-1-phosphate uridylyltransferase: SCV20265_3368.

[Reaction sequence 67]
1. Choline <=> Betaine aldehyde. Choline + Acceptor <=> Betaine aldehyde + Reduced acceptor (R01025, EC 1.1.99.1). Catalysed by choline dehydrogenase: SCV20265_6100.
2. Betaine aldehyde <=> Betaine. Betaine aldehyde + NAD+ + H2O <=> Betaine + NADH + 2 H+ (R02565, EC 1.2.1.8). Catalysed by betaine-aldehyde dehydrogenase: SCV20265_6101. Alternatively: Betaine aldehyde + NADP+ + H2O <=> Betaine + NADPH + 2 H+ (R02566, EC 1.2.1.8). Catalysed by betaine-aldehyde dehydrogenase: SCV20265_6101.

[Reaction sequence 68]
1. Nitrate <=> Nitrite. Reaction R00798 (SCV20265_1122, SCV20265_1123, SCV20265_3629, SCV20265_1125, SCV20265_4249, SCV20265_4250), as in step 1 of reaction sequence 33.
2. Nitrite <=> Ammonia. Ammonia + 3 NAD+ + 2 H2O <=> Nitrite + 3 NADH + 3 H+ (R00787, EC 1.7.1.4). Catalysed by nitrite reductase [NAD(P)H] small subunit: SCV20265_3628; nitrite reductase [NAD(P)H] large subunit: SCV20265_3627. Alternatively: Ammonia + 3 NADP+ + 2 H2O <=> Nitrite + 3 NADPH + 3 H+ (R00789, EC 1.7.1.4). Catalysed by nitrite reductase [NAD(P)H] small subunit: SCV20265_3628; nitrite reductase [NAD(P)H] large subunit: SCV20265_3627.

[Reaction sequence 69]
1. Phosphatidate <=> CDP-diacylglycerol. CTP + Phosphatidate <=> Diphosphate + CDP-diacylglycerol (R01799, EC 2.7.7.41). Catalysed by phosphatidate cytidylyltransferase: SCV20265_1404, SCV20265_2723.
2. CDP-diacylglycerol <=> Phosphatidylserine. CDP-diacylglycerol + L-Serine <=> CMP + Phosphatidylserine (R01800, EC 2.7.8.8). Catalysed by CDP-diacylglycerol---serine O-phosphatidyltransferase: SCV20265_5344.
3. Phosphatidylserine <=> Phosphatidylethanolamine. Phosphatidylserine <=> Phosphatidylethanolamine + CO2 (R02055, EC 4.1.1.65). Catalysed by phosphatidylserine decarboxylase: SCV20265_5617.

[Reaction sequence 70]
1. Carbamoyl phosphate + L-Ornithine <=> L-Citrulline. Carbamoyl phosphate + L-Ornithine <=> Orthophosphate + L-Citrulline (R01398, EC 2.1.3.3). Catalysed by ornithine carbamoyltransferase: SCV20265_1526, SCV20265_5890.
2. L-Citrulline + L-Aspartate <=> N-(L-Arginino)succinate. ATP + L-Citrulline + L-Aspartate <=> AMP + Diphosphate + N-(L-Arginino)succinate (R01954, EC 6.3.4.5). Catalysed by argininosuccinate synthase: SCV20265_1538.
3. N-(L-Arginino)succinate <=> L-Arginine + Fumarate. N-(L-Arginino)succinate <=> Fumarate + L-Arginine (R01086, EC 4.3.2.1). Catalysed by argininosuccinate lyase: SCV20265_5987.

[Reaction sequence 71]
1. D-Arginine <=> 5-Guanidino-2-oxopentanoate. D-Arginine + Acceptor + H2O <=> 5-Guanidino-2-oxopentanoate + Ammonia + Reduced acceptor (R11018, EC 1.4.99.6). Catalysed by D-arginine dehydrogenase: SCV20265_1134.
2. 5-Guanidino-2-oxopentanoate <=> L-Arginine. 5-Guanidino-2-oxopentanoate + NADH + H+ + Ammonia <=> L-Arginine + NAD+ + H2O (R11031, EC 1.4.1.25). Catalysed by L-arginine dehydrogenase: SCV20265_1135. Alternatively: 5-Guanidino-2-oxopentanoate + NADPH + H+ + Ammonia <=> L-Arginine + NADP+ + H2O (R11032, EC 1.4.1.25). Catalysed by L-arginine dehydrogenase: SCV20265_1135.

[Reaction sequence 72]
1. D-Fructose 6-phosphate <=> D-Mannose 6-phosphate. D-Mannose 6-phosphate <=> D-Fructose 6-phosphate (R00772, EC 5.3.1.8). Catalysed by mannose-1-phosphate guanylyltransferase / mannose-6-phosphate isomerase: SCV20265_1511, SCV20265_3095, SCV20265_6185.
2. D-Mannose 6-phosphate <=> D-Mannose 1-phosphate (R01818, EC 5.4.2.8). Catalysed by phosphomannomutase / phosphoglucomutase: SCV20265_6048.
3. D-Mannose 1-phosphate <=> GDP-mannose. GTP + D-Mannose 1-phosphate <=> Diphosphate + GDP-mannose (R00885, EC 2.7.7.13). Catalysed by mannose-1-phosphate guanylyltransferase / mannose-6-phosphate isomerase: SCV20265_1511, SCV20265_3095, SCV20265_6185.

[Reaction sequence 73]
1. GDP-mannose <=> GDP-4-dehydro-6-deoxy-D-mannose. GDP-mannose <=> GDP-4-dehydro-6-deoxy-D-mannose + H2O (R00888, EC 4.2.1.47). Catalysed by GDPmannose 4,6-dehydratase: SCV20265_6186.
2. GDP-4-dehydro-6-deoxy-D-mannose <=> GDP-6-deoxy-D-mannose. GDP-6-deoxy-D-mannose + NAD+ <=> GDP-4-dehydro-6-deoxy-D-mannose + NADH + H+ (R03397, EC 1.1.1.281). Catalysed by GDP-4-dehydro-6-deoxy-D-mannose reductase: SCV20265_6187. Alternatively: GDP-6-deoxy-D-mannose + NADP+ <=> GDP-4-dehydro-6-deoxy-D-mannose + NADPH + H+ (R03399, EC 1.1.1.281). Catalysed by GDP-4-dehydro-6-deoxy-D-mannose reductase: SCV20265_6187.

[Reaction sequence 74]
1. L-Serine <=> O-Acetyl-L-serine. L-Serine + Acetyl-CoA <=> O-Acetyl-L-serine + CoA (R00586, EC 2.3.1.30). Catalysed by serine O-acetyltransferase: SCV20265_1183.
2. O-Acetyl-L-serine + Hydrogen sulfide <=> L-Cysteine. O-Acetyl-L-serine + Hydrogen sulfide <=> L-Cysteine + Acetate (R00897, EC 2.5.1.47). Catalysed by cysteine synthase: SCV20265_2539, SCV20265_4374.

[Reaction sequence 75 (genes listed for only part of it)]
1. Putrescine <=> N-Acetylputrescine. Reaction R01156. No gene is listed for this step.
2. N-Acetylputrescine <=> N4-Acetylaminobutanal. N-Acetylputrescine + H2O + Oxygen <=> N4-Acetylaminobutanal + Ammonia + Hydrogen peroxide (R04025, EC 1.4.3.4). Catalysed by monoamine oxidase: SCV20265_0439.
3. N4-Acetylaminobutanal <=> 4-Acetamidobutanoate. N4-Acetylaminobutanal + NAD+ + H2O <=> 4-Acetamidobutanoate + NADH + H+ (R05050, EC 1.2.1.3). Catalysed by aldehyde dehydrogenase (NAD+): SCV20265_5559.
4. 4-Acetamidobutanoate <=> 4-Aminobutanoate. Reaction R01987. No gene is listed for this step.

[Reaction sequence 76]
1. L-Serine + L-Homocysteine <=> L-Cystathionine. L-Serine + L-Homocysteine <=> L-Cystathionine + H2O (R01290, EC 4.2.1.22). Catalysed by cystathionine beta-synthase: SCV20265_0416.
2. L-Cystathionine <=> L-Cysteine. L-Cystathionine + H2O <=> L-Cysteine + Ammonia + 2-Oxobutanoate (R01001, EC 4.4.1.1). Catalysed by cystathionine gamma-lyase: SCV20265_0417.

[Reaction sequence 77]
1. L-Glutamate <=> gamma-L-Glutamyl-L-cysteine. ATP + L-Glutamate + L-Cysteine <=> ADP + Orthophosphate + gamma-L-Glutamyl-L-cysteine (R00894, EC 6.3.2.2). Catalysed by glutamate---cysteine ligase: SCV20265_5923; glutamate---cysteine ligase / carboxylate-amine ligase: SCV20265_3194.
2. gamma-L-Glutamyl-L-cysteine <=> Glutathione. ATP + gamma-L-Glutamyl-L-cysteine + Glycine <=> ADP + Orthophosphate + Glutathione (R00497, EC 6.3.2.3). Catalysed by glutathione synthase: SCV20265_0424.

[Reaction sequence 78]
1. Anthranilate <=> Catechol. Anthranilate + Oxygen + NADH + H+ <=> Catechol + Ammonia + CO2 + NAD+ (R00823, EC 1.14.12.1). Catalysed by anthranilate 1,2-dioxygenase (deaminating, decarboxylating) large subunit: SCV20265_2797; anthranilate 1,2-dioxygenase (deaminating, decarboxylating) small subunit: SCV20265_2796; anthranilate 1,2-dioxygenase reductase component: SCV20265_2795. Alternatively: Anthranilate + Oxygen + NADPH + H+ <=> Catechol + Ammonia + CO2 + NADP+ (R00825, EC 1.14.12.1). Catalysed by anthranilate 1,2-dioxygenase (deaminating, decarboxylating) large subunit: SCV20265_2797; anthranilate 1,2-dioxygenase (deaminating, decarboxylating) small subunit: SCV20265_2796; anthranilate 1,2-dioxygenase reductase component: SCV20265_2795.

[Reaction sequence 79]
1. Acetyl-CoA <=> Acetyl phosphate. Acetyl-CoA + Orthophosphate <=> CoA + Acetyl phosphate (R00230, EC 2.3.1.8). Catalysed by phosphate acetyltransferase: SCV20265_4694.
2. Acetyl phosphate <=> Acetate. ATP + Acetate <=> ADP + Acetyl phosphate (R00315, EC 2.7.2.1). Catalysed by acetate kinase: SCV20265_4693.

[Reaction sequence 80]
1. L-Proline <=> (S)-1-Pyrroline-5-carboxylate. L-Proline + Quinone <=> (S)-1-Pyrroline-5-carboxylate + Hydroquinone (R01253, EC 1.5.5.2). Catalysed by RHH-type transcriptional regulator, proline utilization regulon repressor / proline dehydrogenase / delta 1-pyrroline-5-carboxylate dehydrogenase: SCV20265_4743.
2. (S)-1-Pyrroline-5-carboxylate <=> L-Glutamate 5-semialdehyde. L-Glutamate 5-semialdehyde <=> (S)-1-Pyrroline-5-carboxylate + H2O (R03314). Non-enzymatic.
3. L-Glutamate 5-semialdehyde <=> L-Glutamate. L-Glutamate 5-semialdehyde + NADP+ + H2O <=> L-Glutamate + NADPH + H+ (R13148, EC 1.2.1.88). Catalysed by RHH-type transcriptional regulator, proline utilization regulon repressor / proline dehydrogenase / delta 1-pyrroline-5-carboxylate dehydrogenase: SCV20265_4743.

[Reaction sequence 81 (genes listed for only part of it)]
1. Uroporphyrinogen III <=> Precorrin 2. Reaction R03194 (SCV20265_2643, SCV20265_0537, SCV20265_3630, SCV20265_5982), as in step 6 of reaction sequence 20.
2. Precorrin 2 <=> Sirohydrochlorin. Reaction R03947 (SCV20265_2643), as in step 7 of reaction sequence 20.
3. Sirohydrochlorin <=> Cobalt-sirohydrochlorin. Reaction R05807. No gene is listed for this step.
4. Cobalt-sirohydrochlorin <=> Cobalt-factor III. Cobalt-sirohydrochlorin + S-Adenosyl-L-methionine <=> Cobalt-factor III + S-Adenosyl-L-homocysteine (R05808, EC 2.1.1.151). Catalysed by precorrin-2/cobalt-factor-2 C20-methyltransferase: SCV20265_2202.
5. Cobalt-factor III <=> Cobalt-precorrin 4. S-Adenosyl-L-methionine + Cobalt-factor III + Reduced acceptor <=> S-Adenosyl-L-homocysteine + Cobalt-precorrin 4 + Acceptor (R11580, EC 2.1.1.272). Catalysed by cobalt-precorrin 5A hydrolase / cobalt-factor III methyltransferase / precorrin-3B C17-methyltransferase: SCV20265_2203.
6. Cobalt-precorrin 4 <=> Cobalt-precorrin 5A. Cobalt-precorrin 4 + S-Adenosyl-L-methionine <=> Cobalt-precorrin 5A + S-Adenosyl-L-homocysteine (R05810, EC 2.1.1.271). Catalysed by precorrin-4/cobalt-precorrin-4 C11-methyltransferase: SCV20265_2154.
7. Cobalt-precorrin 5A <=> Cobalt-precorrin 5B. Cobalt-precorrin 5A + H2O <=> Cobalt-precorrin 5B + Acetaldehyde (R07772, EC 3.7.1.12). Catalysed by cobalt-precorrin 5A hydrolase: SCV20265_2155; cobalt-precorrin 5A hydrolase / cobalt-factor III methyltransferase / precorrin-3B C17-methyltransferase: SCV20265_2203.
8. Cobalt-precorrin 5B <=> Cobalt-precorrin 6. Cobalt-precorrin 5B + S-Adenosyl-L-methionine <=> Cobalt-precorrin 6 + S-Adenosyl-L-homocysteine (R07773, EC 2.1.1.195). Catalysed by cobalt-precorrin-5B (C1)-methyltransferase: SCV20265_2198.
9. Cobalt-precorrin 6 <=> Cobalt-dihydro-precorrin 6. Cobalt-precorrin 6 + NADH + H+ <=> Cobalt-dihydro-precorrin 6 + NAD+ (R05812, EC 1.3.1.106). Catalysed by precorrin-6A/cobalt-precorrin-6A reductase: SCV20265_2197.
10. Cobalt-dihydro-precorrin 6 <=> Cobalt-precorrin 7. Cobalt-dihydro-precorrin 6 + S-Adenosyl-L-methionine <=> Cobalt-precorrin 7 + S-Adenosyl-L-homocysteine + CO2 (R07774, EC 2.1.1.196). Catalysed by precorrin-6B C5,15-methyltransferase / cobalt-precorrin-6B C5,C15-methyltransferase: SCV20265_2199.
11. Cobalt-precorrin 7 <=> Cobalt-precorrin 8. Cobalt-precorrin 7 + S-Adenosyl-L-methionine <=> Cobalt-precorrin 8 + S-Adenosyl-L-homocysteine (R07775, EC 2.1.1.289). Catalysed by precorrin-6B C5,15-methyltransferase / cobalt-precorrin-6B C5,C15-methyltransferase: SCV20265_2199.
12. Cobalt-precorrin 8 <=> Cobyrinate (R05814, EC 5.4.99.60). Catalysed by precorrin-8X/cobalt-precorrin-8 methylmutase: SCV20265_2201.
13. Cobyrinate <=> Cob(II)yrinate a,c diamide. Cobyrinate + 2 L-Glutamine + 2 ATP + 2 H2O <=> Cob(II)yrinate a,c diamide + 2 L-Glutamate + 2 ADP + 2 Orthophosphate (R05815, EC 6.3.5.11). Catalysed by cobyrinic acid a,c-diamide synthase: SCV20265_4140.

The pathway described above: Metabolic pathways - Pseudomonas aeruginosa SCV20265
KEGG pathway paes01100
